filtered-Reactions.tbl (DriesClose/Validation-PaRMMoSaHN): gluconeogenesis I
Organism: an organism or community that the file does not name
18 reactions and 12 genes.

1. (S)-malate:NAD+ oxidoreductase (decarboxylating) (rxn00159_c0), EC 1.1.1.38
   NAD + L-Malate -> CO2 + Pyruvate + NADH  (cytosol)
   Genes: KDHFCO_08495

2. oxaloacetate carboxy-lyase (pyruvate-forming) (rxn00162_c0), EC 1.1.1.38
   H+ + Oxaloacetate -> CO2 + Pyruvate  (cytosol)
   Genes: KDHFCO_03370 or KDHFCO_08495

3. 2-phospho-D-glycerate hydro-lyase (phosphoenolpyruvate-forming) (rxn00459_c0), EC 4.2.1.11
   2-Phospho-D-glycerate <-> H2O + Phosphoenolpyruvate  (cytosol)
   Genes: KDHFCO_01500 or KDHFCO_01505 or KDHFCO_03280

4. D-Fructose-1,6-bisphosphate 1-phosphohydrolase (rxn00549_c0), EC 3.1.3.11
   H2O + D-fructose-1,6-bisphosphate -> Phosphate + D-fructose-6-phosphate  (cytosol)
   Genes: KDHFCO_01395

5. D-glucose-6-phosphate aldose-ketose-isomerase (rxn00558_c0), EC 5.3.1.9
   D-glucose-6-phosphate <-> D-fructose-6-phosphate  (cytosol)
   Genes: KDHFCO_12730

6. beta-D-Glucose 6-phosphate ketol-isomerase (rxn02380_c0), EC 5.3.1.9
   beta-D-Glucose 6-phosphate <-> D-fructose-6-phosphate  (cytosol)
   Genes: KDHFCO_12730

7. D-fructose-1,6-bisphosphate D-glyceraldehyde-3-phosphate-lyase (glycerone-phosphate-forming) (rxn00786_c0), EC 4.1.2.13, 4.1.2.7
   D-fructose-1,6-bisphosphate <-> Glycerone-phosphate + Glyceraldehyde3-phosphate  (cytosol)
   Genes: KDHFCO_11230

8. D-glyceraldehyde-3-phosphate aldose-ketose-isomerase (rxn00747_c0), EC 5.3.1.1
   Glyceraldehyde3-phosphate <-> Glycerone-phosphate  (cytosol)
   Genes: KDHFCO_07435

9. Sedoheptulose 1,7-bisphosphate D-glyceraldehyde-3-phosphate-lyase (rxn01334_c0), EC 4.1.2.13, 4.1.2.7
   Sedoheptulose 1,7-bisphosphate <-> Glycerone-phosphate + D-Erythrose4-phosphate  (cytosol)
   Genes: KDHFCO_11230

10. D-Fructose 1-phosphate D-glyceraldehyde-3-phosphate-lyase (rxn01870_c0), EC 4.1.2.13, 4.1.2.7
   D-fructose-1-phosphate <-> Glycerone-phosphate + D-Glyceraldehyde  (cytosol)
   Genes: KDHFCO_11230

11. beta-D-fructose-1,6-bisphosphate D-glyceraldehyde-3-phosphate-lyase (glycerone-phosphate-forming) (rxn15116_c0), EC 4.1.2.13, 4.1.2.7
   1,6-di-O-phosphonato-beta-D-fructofuranose <-> Glycerone-phosphate + Glyceraldehyde3-phosphate  (cytosol)
   Genes: KDHFCO_11230

12. D-Glyceraldehyde-3-phosphate:NAD+ oxidoreductase(phosphorylating) (rxn00781_c0), EC 1.2.1.12
   Phosphate + NAD + Glyceraldehyde3-phosphate <-> H+ + NADH + 1,3-Bisphospho-D-glycerate  (cytosol)
   Genes: KDHFCO_02840 or KDHFCO_13210

13. ATP:3-phospho-D-glycerate 1-phosphotransferase (rxn01100_c0), EC 2.7.2.3
   ATP + 3-Phosphoglycerate <-> ADP + 1,3-Bisphospho-D-glycerate  (cytosol)
   Genes: KDHFCO_01325

14. alpha-D-Glucose 6-phosphate ketol-isomerase (rxn01977_c0), EC 5.3.1.9
   D-glucose-6-phosphate <-> beta-D-Glucose 6-phosphate  (cytosol)
   Genes: KDHFCO_12730

15. 3-Phospho-D-erythronate hydro-lyase (rxn02936_c0), EC 4.2.1.11
   3-Phospho-D-erythronate <-> H2O + Phosphoenol-4-deoxy-3-tetrulosonate  (cytosol)
   Genes: KDHFCO_01500 or KDHFCO_01505 or KDHFCO_03280

16. alpha-D-Glucose 6-phosphate ketol-isomerase (rxn15364_c0), EC 5.3.1.9
   6-O-phosphonato-alpha-D-glucopyranose <-> 6-O-phosphonato-beta-D-fructofuranose  (cytosol)
   Genes: KDHFCO_12730

17. beta-D-Fructose 1,6-bisphosphate 1-phosphohydrolase (rxn15494_c0), EC 3.1.3.11
   H2O + 1,6-di-O-phosphonato-beta-D-fructofuranose -> Phosphate + 6-O-phosphonato-beta-D-fructofuranose  (cytosol)
   Genes: KDHFCO_01395

18. Fructose-bisphosphatase (rxn33589_c0), EC 3.1.3.11
   H2O + 1,6-di-O-phosphonato-beta-D-fructofuranose -> Phosphate + D-fructose-6-phosphate  (cytosol)
   Genes: KDHFCO_01395

Genes: KDHFCO_08495, KDHFCO_03370, KDHFCO_01500, KDHFCO_01505, KDHFCO_03280, KDHFCO_01395, KDHFCO_12730, KDHFCO_07435, KDHFCO_02840, KDHFCO_13210, KDHFCO_11230, KDHFCO_01325